One subsystem of RAW264_7_finalmodel (mabouelkheirdepauw/modelwithlactateandacetate), a genome-scale metabolic model of Mus musculus: 6 reactions and 5 genes.

- L-Cysteine + O2 => 3-Sulfino-L-alanine + 2 H+ in the cytoplasm. Cysteine oxidase (EC 1.13.11.20), encoded by Cdo1.
- 3-Sulfino-L-alanine + H+ => CO2 + Hypotaurine in the cytoplasm. 3-Sulfino-L-alanine carboxy-lyase (EC 4.1.1.29), encoded by (Csad) or (Gad1) or (Gad2) or (Gad1).
- 2 H+ + 2 Hypotaurine + O2 => 2 Taurine in the cytoplasm. Hypotaurine oxidase, no gene assigned.
- Sodium [cytoplasm] + Taurine [cytoplasm] <=> Sodium [peroxisome] + Taurine [peroxisome]. Taurine transport (sodium symport) (cytosol to peroxisome), encoded by Slc6a6.
- 2 3-Sulfino-L-alanine + 2 H+ + O2 => 2 L-Cysteate in the cytoplasm. Cysteinesulfinic acid oxidase, no gene assigned.
- L-Cysteate + H+ => CO2 + Taurine in the cytoplasm. 3-Sulfoalanine carboxy-lyase (EC 4.1.1.15, 4.1.1.29), encoded by (Csad) or (Gad1) or (Gad2) or (Gad1).

Genes: Csad, Gad1, Gad2, Cdo1, Slc6a6

Subsystem: Taurine and hypotaurine metabolism